Metabolic pathways - Candidatus Methanosuratincola verstraetei (part 2 of 2)
KEGG pathway mvj01100
Organism: Candidatus Methanosuratincola verstraetei (Prokaryotes > Archaea > Thermoproteota > Methanosuratincola)
Projected from a reference pathway through KEGG orthologs, so not all of it need apply to this organism.
Only part of this genome's gene assignments is listed here.

Further reactions
  S-Methyl-5-thio-D-ribose 1-phosphate <=> S-Methyl-5-thio-D-ribulose 1-phosphate (R04420, EC 5.3.1.23). Catalysed by methylthioribose-1-phosphate isomerase: mtnA (ACO0C9_04740).
  Sirohydrochlorin <=> Cobalt-sirohydrochlorin. Sirohydrochlorin + Cobalt ion <=> Cobalt-sirohydrochlorin + 2 H+ (R05807, EC 4.99.1.3). Catalysed by sirohydrochlorin cobalto/nickelchelatase: cfbA (ACO0C9_00900).
  5-Phosphoribosylamine <=> 5'-Phosphoribosylglycinamide. ATP + 5-Phosphoribosylamine + Glycine <=> ADP + Orthophosphate + 5'-Phosphoribosylglycinamide (R04144, EC 6.3.4.13). Catalysed by phosphoribosylamine---glycine ligase: purD (ACO0C9_00945).
  5'-Phosphoribosyl-N-formylglycinamide <=> 2-(Formamido)-N1-(5'-phosphoribosyl)acetamidine. ATP + 5'-Phosphoribosyl-N-formylglycinamide + L-Glutamine + H2O <=> ADP + Orthophosphate + 2-(Formamido)-N1-(5'-phosphoribosyl)acetamidine + L-Glutamate (R04463, EC 6.3.5.3). Catalysed by phosphoribosylformylglycinamidine synthase subunit PurS: purS (ACO0C9_00960); phosphoribosylformylglycinamidine synthase subunit PurQ / glutaminase: purQ (ACO0C9_00970).
  5-Carboxyamino-1-(5-phospho-D-ribosyl)imidazole <=> 1-(5-Phospho-D-ribosyl)-5-amino-4-imidazolecarboxylate (R07405, EC 5.4.99.18). Catalysed by 5-(carboxyamino)imidazole ribonucleotide mutase: purE (ACO0C9_00955).
  1-(5'-Phosphoribosyl)-5-amino-4-(N-succinocarboxamide)-imidazole <=> 1-(5'-Phosphoribosyl)-5-amino-4-imidazolecarboxamide. 1-(5'-Phosphoribosyl)-5-amino-4-(N-succinocarboxamide)-imidazole <=> Fumarate + 1-(5'-Phosphoribosyl)-5-amino-4-imidazolecarboxamide (R04559, EC 4.3.2.2). Catalysed by adenylosuccinate lyase: purB.
  (R)-Mevalonate <=> (R)-5-Phosphomevalonate. ATP + (R)-Mevalonate <=> ADP + (R)-5-Phosphomevalonate (R02245, EC 2.7.1.36). Catalysed by mevalonate kinase: mvk (ACO0C9_01175).
  Isopentenyl phosphate <=> Isopentenyl diphosphate. ATP + Isopentenyl phosphate <=> ADP + Isopentenyl diphosphate (R10093, EC 2.7.4.26). Catalysed by isopentenyl phosphate kinase: ACO0C9_03100.
  Isopentenyl diphosphate <=> Dimethylallyl diphosphate (R01123, EC 5.3.3.2). Catalysed by isopentenyl-diphosphate Delta-isomerase: fni (ACO0C9_03095).
  L-2-Aminoadipate <=> 2-Oxoadipate. L-2-Aminoadipate + 2-Oxoglutarate <=> 2-Oxoadipate + L-Glutamate (R01939, EC 2.6.1.39). Catalysed by 2-aminoadipate transaminase: ACO0C9_00990.
  Glycine <=> L-Serine. 5,10-Methylenetetrahydrofolate + Glycine + H2O <=> Tetrahydrofolate + L-Serine (R00945, EC 2.1.2.1). Catalysed by glycine hydroxymethyltransferase: glyA (ACO0C9_04395), glyA (ACO0C9_06250).
  Glyoxylate + L-Glutamate <=> 2-Oxoglutarate + Glycine. Glycine + 2-Oxoglutarate <=> Glyoxylate + L-Glutamate (R00372, EC 2.6.1.-). Catalysed by 2-aminoadipate transaminase: ACO0C9_00990.
  Glyoxylate <=> Glycine. L-Alanine + Glyoxylate <=> Pyruvate + Glycine (R00369, EC 2.6.1.-). Catalysed by 2-aminoadipate transaminase: ACO0C9_00990.
  Glycine <=> Ammonia. Glycine + Tetrahydrofolate + NAD+ <=> 5,10-Methylenetetrahydrofolate + Ammonia + CO2 + NADH + H+ (R01221, EC 1.4.1.27). Catalysed by glycine cleavage system P protein (glycine dehydrogenase) subunit 1: gcvPA (ACO0C9_04860); glycine cleavage system T protein (aminomethyltransferase): gcvT (ACO0C9_01205); glycine cleavage system H protein: gcvH (ACO0C9_05230).
  D-Ribulose 1-phosphate <=> Glycerone phosphate. D-Ribulose 1-phosphate <=> Glycerone phosphate + Glycolaldehyde (R12696, EC 4.1.2.17). Catalysed by L-fuculose-phosphate aldolase: ACO0C9_01595.
  Thiamin monophosphate <=> Thiamin diphosphate. ATP + Thiamin monophosphate <=> ADP + Thiamin diphosphate (R00617, EC 2.7.4.16). Catalysed by thiamine-monophosphate kinase: thiL (ACO0C9_05680).
  Adenosyl cobyrinate hexaamide <=> Adenosyl cobinamide. ATP + Adenosyl cobyrinate hexaamide + (R)-1-Aminopropan-2-ol <=> ADP + Orthophosphate + Adenosyl cobinamide (R07302, EC 6.3.1.10). Catalysed by adenosylcobinamide-phosphate synthase: ACO0C9_08125.
  Adenosyl cobyrinate hexaamide <=> Adenosyl cobinamide phosphate. Adenosyl cobyrinate hexaamide + D-1-Aminopropan-2-ol O-phosphate + ATP <=> Adenosyl cobinamide phosphate + ADP + Orthophosphate (R06529, EC 6.3.1.10). Catalysed by adenosylcobinamide-phosphate synthase: ACO0C9_08125.
  Adenosine-GDP-cobinamide + alpha-Ribazole <=> Cobamide coenzyme. Cobamide coenzyme + GMP <=> Adenosine-GDP-cobinamide + alpha-Ribazole (R05223, EC 2.7.8.26). Catalysed by adenosylcobinamide-GDP ribazoletransferase: cobS (ACO0C9_08135).
  2-(Methylthio)ethanesulfonate + Coenzyme B <=> Methane + Coenzyme M 7-mercaptoheptanoylthreonine-phosphate heterodisulfide. Coenzyme B + 2-(Methylthio)ethanesulfonate <=> Coenzyme M 7-mercaptoheptanoylthreonine-phosphate heterodisulfide + Methane (R04541, EC 2.8.4.1). Catalysed by methyl-coenzyme M reductase alpha subunit: mcrA (ACO0C9_07010); methyl-coenzyme M reductase beta subunit: mcrB (ACO0C9_07000); methyl-coenzyme M reductase gamma subunit: mcrG (ACO0C9_07005).
  Indoleglycerol phosphate <=> Indole. Indoleglycerol phosphate <=> Indole + D-Glyceraldehyde 3-phosphate (R02340, EC 4.2.1.20). Catalysed by tryptophan synthase beta chain: ACO0C9_07105.
  7-Carboxy-7-carbaguanine <=> 7-Cyano-7-carbaguanine. 2 ATP + Ammonia + 7-Carboxy-7-carbaguanine <=> 2 AMP + 2 Diphosphate + 7-Cyano-7-carbaguanine (R09978, EC 6.3.4.20). Catalysed by 7-cyano-7-deazaguanine synthase: queC (ACO0C9_07980).
  Acetate <=> Acetyl-CoA. ATP + Acetate + CoA <=> AMP + Diphosphate + Acetyl-CoA (R00235, EC 6.2.1.1). Catalysed by acetyl-CoA synthetase: acs (ACO0C9_00785).
  CO2 <=> CO. CO + H2O + 2 Oxidized ferredoxin <=> CO2 + 2 Reduced ferredoxin + 2 H+ (R07157, EC 1.2.7.4). Catalysed by anaerobic carbon-monoxide dehydrogenase catalytic subunit: cooS (ACO0C9_05930).
  Carbamoyl phosphate <=> N-Carbamoyl-L-aspartate. Carbamoyl phosphate + L-Aspartate <=> Orthophosphate + N-Carbamoyl-L-aspartate (R01397, EC 2.1.3.2). Catalysed by aspartate carbamoyltransferase catalytic subunit: pyrB (ACO0C9_03480); aspartate carbamoyltransferase regulatory subunit: pyrI (ACO0C9_03475).
  Orotate + 5-Phospho-alpha-D-ribose 1-diphosphate <=> Orotidine 5'-phosphate. Orotidine 5'-phosphate + Diphosphate <=> Orotate + 5-Phospho-alpha-D-ribose 1-diphosphate (R01870, EC 2.4.2.10). Catalysed by orotate phosphoribosyltransferase: pyrE (ACO0C9_03460).
  Amylose <=> Starch (R02110, EC 2.4.1.18). Catalysed by 1,4-alpha-glucan branching enzyme: glgB (ACO0C9_02505).
  Indoleglycerol phosphate <=> L-Tryptophan. L-Serine + Indoleglycerol phosphate <=> L-Tryptophan + D-Glyceraldehyde 3-phosphate + H2O (R02722, EC 4.2.1.20). Catalysed by tryptophan synthase beta chain: ACO0C9_07105.
  L-2-Aminoadipate <=> LysW-gamma-L-alpha-aminoadipate. L-2-Aminoadipate + alpha-Aminoadipate carrier protein LysW + ATP <=> LysW-gamma-L-alpha-aminoadipate + ADP + Orthophosphate (R09775, EC 6.3.2.43). Catalysed by [lysine-biosynthesis-protein LysW]---L-2-aminoadipate ligase: lysX (ACO0C9_01445), lysX (ACO0C9_07310).
  LysW-gamma-L-alpha-aminoadipyl 6-phosphate <=> LysW-gamma-L-alpha-aminoadipate 6-semialdehyde. LysW-gamma-L-alpha-aminoadipyl 6-phosphate + NADPH + H+ <=> LysW-gamma-L-alpha-aminoadipate 6-semialdehyde + NADP+ + Orthophosphate (R09777, EC 1.2.1.103). Catalysed by [amino group carrier protein]-6-phospho-L-2-aminoadipate/5-phospho-L-glutamate reductase: argC (ACO0C9_07305).
  L-Tyrosine <=> 3-(4-Hydroxyphenyl)pyruvate. L-Tyrosine + 2-Oxoglutarate <=> 3-(4-Hydroxyphenyl)pyruvate + L-Glutamate (R00734, EC 2.6.1.9). Catalysed by histidinol-phosphate aminotransferase: hisC.
  LysW-L-glutamyl 5-phosphate <=> LysW-L-glutamate 5-semialdehyde. LysW-L-glutamyl 5-phosphate + NADPH + H+ <=> LysW-L-glutamate 5-semialdehyde + NADP+ + Orthophosphate (R10931, EC 1.2.1.106). Catalysed by [amino group carrier protein]-6-phospho-L-2-aminoadipate/5-phospho-L-glutamate reductase: argC.
  GTP <=> (8S)-3',8-Cyclo-7,8-dihydroguanosine 5'-triphosphate. GTP + S-Adenosyl-L-methionine + Reduced acceptor <=> (8S)-3',8-Cyclo-7,8-dihydroguanosine 5'-triphosphate + 5'-Deoxyadenosine + L-Methionine + Acceptor (R09394, EC 4.1.99.22). Catalysed by GTP 3',8-cyclase: moaA (ACO0C9_06005).
  (8S)-3',8-Cyclo-7,8-dihydroguanosine 5'-triphosphate <=> Precursor Z. (8S)-3',8-Cyclo-7,8-dihydroguanosine 5'-triphosphate + H2O <=> Precursor Z + Diphosphate (R11372, EC 4.6.1.17). Catalysed by cyclic pyranopterin monophosphate synthase: moaC (ACO0C9_05995).
  Molybdopterin <=> Adenylated molybdopterin. ATP + Molybdopterin <=> Diphosphate + Adenylated molybdopterin (R09726, EC 2.7.7.75). Catalysed by molybdopterin adenylyltransferase: ACO0C9_06000.
  D-Glucose 1-phosphate <=> dTDP-glucose. dTTP + D-Glucose 1-phosphate <=> Diphosphate + dTDP-glucose (R02328, EC 2.7.7.24). Catalysed by UDP-N-acetylglucosamine diphosphorylase / glucose-1-phosphate thymidylyltransferase / UDP-N-acetylgalactosamine diphosphorylase / glucosamine-1-phosphate N-acetyltransferase / galactosamine-1-phosphate N-acetyltransferase: glmU.
  UDP-2,3-diacetamido-2,3-dideoxy-alpha-D-glucuronate <=> UDP-2,3-diacetamido-2,3-dideoxy-alpha-D-mannuronate (R09600, EC 5.1.3.23). Catalysed by UDP-GlcNAc3NAcA epimerase: wecB (ACO0C9_03705).
  GDP <=> GTP. ATP + GDP <=> ADP + GTP (R00330, EC 2.7.4.6). Catalysed by nucleoside-diphosphate kinase: ndk.
  Glycine + Lipoylprotein <=> [Protein]-S8-aminomethyldihydrolipoyllysine + CO2 (R03425, EC 1.4.4.2). Catalysed by glycine cleavage system P protein (glycine dehydrogenase) subunit 1: gcvPA.
  [Protein]-S8-aminomethyldihydrolipoyllysine + Tetrahydrofolate <=> Dihydrolipoylprotein + 5,10-Methylenetetrahydrofolate + Ammonia (R04125, EC 2.1.2.10). Catalysed by glycine cleavage system T protein (aminomethyltransferase): gcvT.
  dTDP-4-dehydro-beta-L-rhamnose <=> dTDP-L-rhamnose. dTDP-L-rhamnose + NADP+ <=> dTDP-4-dehydro-beta-L-rhamnose + NADPH + H+ (R02777, EC 1.1.1.133). Catalysed by dTDP-4-dehydrorhamnose reductase: rfbD (ACO0C9_03495).
  Sirohydrochlorin <=> Nickel-sirohydrochlorin. Sirohydrochlorin + Nickel(2+) <=> Nickel-sirohydrochlorin + 2 H+ (R11626, EC 4.99.1.11). Catalysed by sirohydrochlorin cobalto/nickelchelatase: cfbA.
  (S)-1-Pyrroline-5-carboxylate <=> L-Proline. L-Proline + NAD+ <=> (S)-1-Pyrroline-5-carboxylate + NADH + H+ (R01248, EC 1.5.1.2). Catalysed by pyrroline-5-carboxylate reductase: proC.
  Chorismate <=> Prephenate (R01715, EC 5.4.99.5). Catalysed by chorismate mutase / prephenate dehydratase: pheA (ACO0C9_03925).
  Prephenate <=> Phenylpyruvate. Prephenate <=> Phenylpyruvate + H2O + CO2 (R01373, EC 4.2.1.51). Catalysed by chorismate mutase / prephenate dehydratase: pheA.
  Phenylpyruvate <=> L-Phenylalanine. L-Phenylalanine + 2-Oxoglutarate <=> Phenylpyruvate + L-Glutamate (R00694, EC 2.6.1.9). Catalysed by histidinol-phosphate aminotransferase: hisC.
  Methanol <=> 2-(Methylthio)ethanesulfonate. Methanol + Coenzyme M <=> 2-(Methylthio)ethanesulfonate + H2O (R09098, EC 2.1.1.246). Catalysed by [methyl-Co(III) methanol/glycine betaine-specific corrinoid protein]:coenzyme M methyltransferase: mtaA (ACO0C9_01130); methanol corrinoid protein: ACO0C9_01105.
  L-Arogenate <=> L-Phenylalanine. L-Arogenate <=> L-Phenylalanine + H2O + CO2 (R00691, EC 4.2.1.51). Catalysed by chorismate mutase / prephenate dehydratase: pheA.
  Starch <=> D-Glucose 1-phosphate. Starch + Orthophosphate <=> Amylose + D-Glucose 1-phosphate (R02111, EC 2.4.1.1). Catalysed by glycogen phosphorylase: glgP (ACO0C9_02050); 4-alpha-glucanotransferase: malQ (ACO0C9_02500).
  UDP-N-acetyl-alpha-D-glucosamine <=> UDP-N-acetyl-D-mannosamine (R00420, EC 5.1.3.14). Catalysed by UDP-N-acetylglucosamine 2-epimerase (non-hydrolysing): wecB (ACO0C9_03830).
  (Glc)3 (GlcNAc)2 (Man)9 (PP-Dol)1 + Protein asparagine <=> Dolichyl diphosphate + (Glc)3 (GlcNAc)2 (Man)9 (Asn)1. Protein asparagine + G00008 <=> Dolichyl diphosphate + G00009 (R05976, EC 2.4.99.18). Catalysed by dolichyl-diphosphooligosaccharide---protein glycosyltransferase: ACO0C9_05245.
  Octanoic acid <=> [Lipoyl-carrier protein E2]-N6-octanoyl-L-lysine. ATP + Octanoic acid + Lipoyl-carrier protein E2 <=> [Lipoyl-carrier protein E2]-N6-octanoyl-L-lysine + AMP + Diphosphate (R12429, EC 6.3.1.20). Catalysed by lipoate---protein ligase: ACO0C9_02140.
  L-Glutamate <=> L-Glutamine. L-Glutamine + H2O <=> L-Glutamate + Ammonia (R00256, EC 3.5.1.2, 6.3.5.5). Catalysed by carbamoyl-phosphate synthase large subunit: carB; carbamoyl-phosphate synthase small subunit: carA; phosphoribosylformylglycinamidine synthase subunit PurQ / glutaminase: purQ.
  Acetate <=> Acetyl adenylate. ATP + Acetate <=> Diphosphate + Acetyl adenylate (R00316, EC 6.2.1.1). Catalysed by acetyl-CoA synthetase: acs.
  Acetyl adenylate <=> Acetyl-CoA. Acetyl adenylate + CoA <=> AMP + Acetyl-CoA (R00236, EC 6.2.1.1). Catalysed by acetyl-CoA synthetase: acs.
  D-Glutamate <=> D-Glutamine. D-Glutamine + H2O <=> D-Glutamate + Ammonia (R01579, EC 3.5.1.2). Catalysed by phosphoribosylformylglycinamidine synthase subunit PurQ / glutaminase: purQ.
  GTP <=> dGTP. GTP + Formate <=> dGTP + CO2 + H2O (R11633, EC 1.1.98.6). Catalysed by ribonucleoside-triphosphate reductase (formate): nrdD (ACO0C9_00500), nrdD (ACO0C9_04320).
  ATP <=> dATP. ATP + Formate <=> dATP + CO2 + H2O (R11634, EC 1.1.98.6). Catalysed by ribonucleoside-triphosphate reductase (formate): nrdD.
  2-Oxobutanoate <=> Propanoyl-CoA. 2 Oxidized ferredoxin + 2-Oxobutanoate + CoA <=> 2 Reduced ferredoxin + Propanoyl-CoA + CO2 + 2 H+ (R01199, EC 1.2.7.1). Catalysed by pyruvate ferredoxin oxidoreductase beta subunit: ACO0C9_05940; pyruvate ferredoxin oxidoreductase delta subunit: ACO0C9_05950; 2-oxoisovalerate/pyruvate ferredoxin oxidoreductase gamma subunit: ACO0C9_06950.
  (S)-3-Methyl-2-oxopentanoic acid <=> (S)-2-Methylbutanoyl-CoA. (S)-3-Methyl-2-oxopentanoic acid + CoA + 2 Oxidized ferredoxin <=> (S)-2-Methylbutanoyl-CoA + CO2 + 2 Reduced ferredoxin + H+ (R08567, EC 1.2.7.7). Catalysed by 2-oxoisovalerate/pyruvate ferredoxin oxidoreductase gamma subunit: ACO0C9_06950.
  D-Fructose 1-phosphate <=> Glycerone phosphate. D-Fructose 1-phosphate <=> Glycerone phosphate + D-Glyceraldehyde (R02568, EC 4.1.2.13). Catalysed by fructose 1,6-bisphosphate aldolase/phosphatase: fbp.
  CDP <=> CMP. ATP + CMP <=> ADP + CDP (R00512, EC 2.7.4.25). Catalysed by CMP/dCMP kinase: cmk (ACO0C9_03175).
  dUDP <=> dUMP. ATP + dUMP <=> ADP + dUDP (R02098, EC 2.7.4.9). Catalysed by dTMP kinase: tmk.
  dUTP <=> UTP. UTP + Formate <=> dUTP + CO2 + H2O (R11635, EC 1.1.98.6). Catalysed by ribonucleoside-triphosphate reductase (formate): nrdD.
  CTP <=> dCTP. CTP + Formate <=> dCTP + CO2 + H2O (R11636, EC 1.1.98.6). Catalysed by ribonucleoside-triphosphate reductase (formate): nrdD.
  L-Serine <=> 5,10-Methylenetetrahydromethanopterin. L-Serine + 5,6,7,8-Tetrahydromethanopterin <=> 5,10-Methylenetetrahydromethanopterin + Glycine + H2O (R09099, EC 2.1.2.1). Catalysed by glycine hydroxymethyltransferase: glyA.
  Hydroxyproline <=> L-1-Pyrroline-3-hydroxy-5-carboxylate. Hydroxyproline + NAD+ <=> L-1-Pyrroline-3-hydroxy-5-carboxylate + NADH + H+ (R03291, EC 1.5.1.2). Catalysed by pyrroline-5-carboxylate reductase: proC.
  Hydroxyproline <=> L-1-Pyrroline-3-hydroxy-5-carboxylate. Hydroxyproline + NADP+ <=> L-1-Pyrroline-3-hydroxy-5-carboxylate + NADPH + H+ (R03293, EC 1.5.1.2). Catalysed by pyrroline-5-carboxylate reductase: proC.
  alpha,alpha'-Trehalose 6-phosphate <=> alpha,alpha-Trehalose. alpha,alpha'-Trehalose 6-phosphate + H2O <=> alpha,alpha-Trehalose + Orthophosphate (R02778, EC 3.1.3.12). Catalysed by trehalose 6-phosphate phosphatase: otsB (ACO0C9_02815).
  dCDP <=> dCMP. ATP + dCMP <=> ADP + dCDP (R01665, EC 2.7.4.25). Catalysed by CMP/dCMP kinase: cmk.
  4-Methyl-2-oxopentanoate <=> 3-Methylbutanoyl-CoA. 4-Methyl-2-oxopentanoate + CoA + 2 Oxidized ferredoxin <=> 3-Methylbutanoyl-CoA + CO2 + 2 Reduced ferredoxin + H+ (R08566, EC 1.2.7.7). Catalysed by 2-oxoisovalerate/pyruvate ferredoxin oxidoreductase gamma subunit: ACO0C9_06950.
  Indole <=> L-Tryptophan. L-Serine + Indole <=> L-Tryptophan + H2O (R00674, EC 4.2.1.20). Catalysed by tryptophan synthase beta chain: ACO0C9_07105.
  Maltose <=> D-Glucose. Amylose + n D-Glucose <=> n Maltose (R05196, EC 2.4.1.25). Catalysed by 4-alpha-glucanotransferase: malQ.
  Methylamine <=> N-Methyl-L-glutamate. Methylamine + L-Glutamate <=> Ammonia + N-Methyl-L-glutamate (R01586, EC 2.1.1.21). Catalysed by methylamine---glutamate N-methyltransferase subunit C: ACO0C9_04135.
  Propanoate <=> Propanoyl-CoA. ATP + Propanoate + CoA <=> AMP + Diphosphate + Propanoyl-CoA (R00925, EC 6.2.1.1). Catalysed by acetyl-CoA synthetase: acs.
  Creatinine <=> Creatine. Creatinine + H2O <=> Creatine (R01884, EC 3.5.2.10). Catalysed by creatinine amidohydrolase: ACO0C9_00410.
  [Glycine cleavage system H]-N6-octanoyl-L-lysine <=> Dihydrolipoylprotein (R12691). Catalysed by lipoyl synthase: ACO0C9_02150.
  L-Fuculose 1-phosphate <=> Glycerone phosphate. L-Fuculose 1-phosphate <=> Glycerone phosphate + (S)-Lactaldehyde (R02262, EC 4.1.2.17). Catalysed by L-fuculose-phosphate aldolase: ACO0C9_01595.
  ITP <=> IDP. ITP + H2O <=> IDP + Orthophosphate (R00719, EC 3.6.1.73). Catalysed by inosine/xanthosine triphosphatase: yjjX (ACO0C9_02440).
  ITP <=> IDP. ATP + IDP <=> ADP + ITP (R00722, EC 2.7.4.6). Catalysed by nucleoside-diphosphate kinase: ndk.
  Carbamate <=> Carbamoyl phosphate. ATP + Carbamate <=> ADP + Carbamoyl phosphate (R01395, EC 6.3.5.5). Catalysed by carbamoyl-phosphate synthase large subunit: carB; carbamoyl-phosphate synthase small subunit: carA.
  Glutaminyl-tRNA <=> L-Glutamyl-tRNA(Gln). Glutaminyl-tRNA + L-Glutamate + Orthophosphate + ADP <=> L-Glutamyl-tRNA(Gln) + L-Glutamine + ATP + H2O (R03905, EC 6.3.5.7). Catalysed by aspartyl-tRNA(Asn)/glutamyl-tRNA(Gln) amidotransferase subunit A: gatA (ACO0C9_06885); aspartyl-tRNA(Asn)/glutamyl-tRNA(Gln) amidotransferase subunit B: gatB (ACO0C9_06880); aspartyl-tRNA(Asn)/glutamyl-tRNA(Gln) amidotransferase subunit C: gatC (ACO0C9_06890); glutamyl-tRNA(Gln) amidotransferase subunit E: gatE (ACO0C9_06570).
  L-Selenomethionine <=> Selenomethionyl-tRNA(Met). ATP + L-Selenomethionine + tRNA(Met) <=> AMP + Diphosphate + Selenomethionyl-tRNA(Met) (R04773, EC 6.1.1.10). Catalysed by methionyl-tRNA synthetase: metG (ACO0C9_04785).
  (R)-Lipoate <=> Lipoyl-AMP. ATP + (R)-Lipoate <=> Diphosphate + Lipoyl-AMP (R07770, EC 6.3.1.20). Catalysed by lipoate---protein ligase: ACO0C9_02140.
  (R)-Lipoate <=> Enzyme N6-(lipoyl)lysine. ATP + (R)-Lipoate + [Lipoyl-carrier protein]-L-lysine <=> Protein N6-(lipoyl)lysine + AMP + Diphosphate (R11143, EC 6.3.1.20). Catalysed by lipoate---protein ligase: ACO0C9_02140.
  (R)-Lipoate <=> Lipoylprotein. ATP + (R)-Lipoate + Glycine cleavage system H <=> Lipoylprotein + AMP + Diphosphate (R12433, EC 6.3.1.20). Catalysed by lipoate---protein ligase: ACO0C9_02140.
  Dihydrolipoate <=> Dihydrolipoyl-AMP. ATP + Dihydrolipoate <=> Dihydrolipoyl-AMP + Diphosphate (R12434). Catalysed by lipoate---protein ligase: ACO0C9_02140.

Other genes on the map
  ACO0C9_02255: V-type ATP synthase subunit E [K02121]

Modules complete in this genome
  Shikimate pathway, phosphoenolpyruvate + erythrose-4P => chorismate (M00022)
  Lysine biosynthesis, mediated by LysW, 2-aminoadipate => lysine (M00031)
  Adenine ribonucleotide biosynthesis, IMP => ADP,ATP (M00049)
  Proline biosynthesis, glutamate => proline (M00015)
  V/A-type ATPase, prokaryotes (M00159)
  C5 isoprenoid biosynthesis, mevalonate pathway, archaea (M00849)
  UDP-GlcNAc biosynthesis, prokaryotes, Fru-6P => UDP-GlcNAc (M00909)
